De Novo Triacylglycerol Biosynthesis TG(22:0/20:4(5Z,8Z,11Z,14Z)/20:4(8Z,11Z,14Z,17Z)) (PW135920)

Organism: Mus musculus
Category: Metabolic
Propagated by homology from PW020745

Description:
A triglyceride (TG, triacylglycerol, TAG, or triacylglyceride) is an ester derived from glycerol and three fatty acids. Triglycerides are the main constituents of body fat in humans and other animals, as well as vegetable fat. They are also present in the blood to enable the bidirectional transference of adipose fat and blood glucose from the liver, and are a major component of human skin oils. (Wikipedia) De novo biosynthesis of triglycerides is also known as the phosphatidic acid pathway, and it is mainly associated with the liver and adipose tissue. All membrane-localized enzymes are coloured dark green in the image. First, dihydroxyacetone phosphate (or glycerone phosphate) from glycolysis is used by the cytosolic enzyme glycerol-3-phosphate dehydrogenase [NAD(+)] to synthesize sn-glycerol 3-phosphate. Second, the mitochondrial outer membrane enzyme glycerol-3-phosphate acyltransferase esterifies an acyl-group to the sn-1 position of sn-glycerol 3-phosphate to form 1-acyl-sn-glycerol 3-phosphate (lysophosphatidic acid or LPA). The next three steps are localized to the endoplasmic reticulum membrane. The enzyme 1-acyl-sn-glycerol-3-phosphate acyltransferase converts LPA into phosphatidic acid (1,2-diacyl-sn-glycerol 3-phosphate) by esterifying an acyl-group to the sn-2 position of the glycerol backbone. Next, magnesium-dependent phosphatidate phosphatase catalyzes the conversion of phosphatidic acid into diacylglycerol. Last, the enzyme diacylglycerol O-acyltransferase synthesizes triacylglycerol from diacylglycerol and a fatty acyl-CoA.

Reactions among these elements:
1. Dihydroxyacetone phosphate + NADH => Glycerol 3-phosphate + NAD; catalyst: Glycerol-3-phosphate dehydrogenase [NAD(+)], cytoplasmic (Gpd1)
2. Docosanoyl-CoA + Glycerol 3-phosphate => Coenzyme A + LysoPA(22:0/0:0); catalyst: Glycerol-3-phosphate acyltransferase (Gpam)
3. LysoPA(22:0/0:0) + Arachidonyl-CoA => Coenzyme A + PA(22:0/20:4(5Z,8Z,11Z,14Z)); catalyst: 1-Acyl-sn-glycerol-3-phosphate acyltransferase
4. PA(22:0/20:4(5Z,8Z,11Z,14Z)) + Water => DG(22:0/20:4(5Z,8Z,11Z,14Z)/0:0) + Phosphate; catalyst: Phosphatidate phosphatase
5. DG(22:0/20:4(5Z,8Z,11Z,14Z)/0:0) + Eicosatetraenoyl-CoA => TG(22:0/20:4(5Z,8Z,11Z,14Z)/20:4(8Z,11Z,14Z,17Z)) + Coenzyme A; catalyst: Diacylglycerol O-acyltransferase

Proteins:
Glycerol-3-phosphate dehydrogenase [NAD(+)], cytoplasmic (Gpd1, P13707); Glycerol-3-phosphate dehydrogenase [NAD(+)], cytoplasmic (Gpd1, Q5DTS5); Glycerol-3-phosphate acyltransferase; 1-acyl-sn-glycerol-3-phosphate acyltransferase

Genes in the diagram:
Gpam, Agpat1, Lpin1, Dgat1

Metabolites:
Arachidonyl-CoA; Coenzyme A; DG(22:0/20:4(5Z,8Z,11Z,14Z)/0:0); Dihydroxyacetone phosphate; Docosanoyl-CoA; Eicosatetraenoyl-CoA; Glycerol 3-phosphate; Hydrogen Ion; LysoPA(22:0/0:0); NAD; NADH; PA(22:0/20:4(5Z,8Z,11Z,14Z)); Phosphate; TG(22:0/20:4(5Z,8Z,11Z,14Z)/20:4(8Z,11Z,14Z,17Z)); Water